One subsystem of Path2Models BMID000000141566, a genome-scale metabolic model of Mycobacterium tuberculosis RGTB327: 28 reactions and 19 genes.
The model assigns no subsystems; reactions are grouped by the KEGG pathway of their KEGG reaction, so a group may be only a fragment of its pathway. Arrows are two-way because the pipeline did not curate directions.

reaction | equation | compartment | EC | gene rule | PMID
L-serine hydro-lyase [adding 1-C-(indol-3-yl)glycerol 3-phosphate; L-tryptophan and glyceraldehyde-3-phosphate-forming] | H2O + D-glyceraldehyde 3-phosphate + L-tryptophan zwitterion <-> L-serine + (1S,2R)-1-C-(indol-3-yl)glycerol 3-phosphate(2-) | intracellular | 4.2.1.20 | MRGA327_10005 or MRGA327_10010 | -
(1S,2R)-1-C-(indol-3-yl)glycerol 3-phosphate D-glyceraldehyde-3-phosphate-lyase | indole + D-glyceraldehyde 3-phosphate <-> (1S,2R)-1-C-(indol-3-yl)glycerol 3-phosphate(2-) | intracellular | 4.1.2.8, 4.2.1.20 | MRGA327_10010 | -
1-(2-Carboxyphenylamino)-1-deoxy-D-ribulose-5-phosphate carboxy-lyase(cyclizing) | H(+) + 1-(2-carboxylatophenylamino)-1-deoxy-D-ribulose 5-phosphate(3-) <-> CO(2) + H2O + (1S,2R)-1-C-(indol-3-yl)glycerol 3-phosphate(2-) | intracellular | 4.1.1.48 | MRGA327_10000 | -
prephenate hydro-lyase (decarboxylating; phenylpyruvate-forming) | H(+) + prephenate <-> CO(2) + H2O + keto-phenylpyruvate | intracellular | 1.3.1.12, 4.2.1.51, 4.2.1.91 | MRGA327_23635 | -
L-arogenate hydro-lyase (decarboxylating; L-phenylalanine-forming) | H(+) + L-arogenate(1-) <-> CO(2) + H2O + L-phenylalanine | intracellular | 4.2.1.51, 4.2.1.91 | MRGA327_23635 | -
Prephenate:NAD+ oxidoreductase(decarboxylating) | prephenate + NAD(+) <-> NADH(2-) + CO(2) + 3-(4-hydroxyphenyl)pyruvate | intracellular | 1.3.1.12, 1.3.1.43, 1.3.1.52 | MRGA327_23125 | -
L-tyrosine:2-oxoglutarate aminotransferase | 2-oxoglutarate + L-tyrosine zwitterion <-> 3-(4-hydroxyphenyl)pyruvate + L-glutamate | intracellular | 2.6.1.1, 2.6.1.5, 2.6.1.57, 2.6.1.9 | MRGA327_09945 or MRGA327_13770 or MRGA327_23240 | -
Prephenate:NADP+ oxidoreductase(decarboxylating) | CO(2) + 3-(4-hydroxyphenyl)pyruvate + NADPH <-> NADP(+) + prephenate | intracellular | 1.3.1.13, 1.3.1.43 | MRGA327_23125 | -
Shikimate:NADP+ 3-oxidoreductase | H(+) + NADPH + 3-Dehydroshikimate <-> NADP(+) + shikimate | intracellular | 1.1.1.25, 1.1.1.282 | MRGA327_15735 | -
ATP:shikimate 3-phosphotransferase | H(+) + 3-phosphoshikimate + ADP <-> ATP + shikimate | intracellular | 2.7.1.71 | MRGA327_15655 | -
Shikimate:pyrroloquinoline-quinone 3-oxidoreductase | 3-Dehydroshikimate + pyrroloquinoline quinol(3-) <-> pyrroloquinoline quinone + shikimate | intracellular | 1.1.5.8, 1.1.99.25 | MRGA327_15735 | -
shikimate:NAD+ 3-oxidoreductase | H(+) + NADH(2-) + 3-Dehydroshikimate <-> shikimate + NAD(+) | intracellular | 1.1.1.-, 1.1.1.25, 1.1.1.282 | MRGA327_15735 | -
L-phenylalanine:NAD+ oxidoreductase (deaminating) | H2O + NAD(+) + L-phenylalanine <-> H(+) + NADH(2-) + NH4(+) + keto-phenylpyruvate | intracellular | 1.4.1.20, 1.4.1.9 | MRGA327_09945 or MRGA327_13770 or MRGA327_23240 | -
chorismate pyruvate-lyase (amino-accepting; anthranilate-forming) | H(+) + anthranilate + H2O + pyruvate <-> NH4(+) + chorismate(2-) | intracellular | 4.1.3.27 | MRGA327_09990 | -
Chorismate pyruvate-lyase (amino-accepting) | H(+) + anthranilate + pyruvate + L-glutamate <-> chorismate(2-) + L-glutamine zwitterion | intracellular | 4.1.3.27 | MRGA327_09990 | -
Chorismate pyruvatemutase | chorismate(2-) <-> prephenate | intracellular | 5.4.99.5 | MRGA327_05960 or MRGA327_11635 | -
L-Phenylalanine:oxygen oxidoreductase (deaminating) | H2O + dioxygen + L-phenylalanine <-> NH4(+) + keto-phenylpyruvate + hydrogen peroxide | intracellular | 1.4.3.2 | MRGA327_09945 or MRGA327_13770 or MRGA327_23240 | -
L-Tyrosine:oxygen oxidoreductase (deaminating) | H(+) + H2O + dioxygen + L-tyrosine zwitterion <-> H(+) + NH4(+) + 3-(4-hydroxyphenyl)pyruvate + hydrogen peroxide | intracellular | 1.4.3.2 | MRGA327_09945 or MRGA327_13770 or MRGA327_23240 | -
L-tyrosine:pyruvate aminotransferase | pyruvate + L-tyrosine zwitterion <-> 3-(4-hydroxyphenyl)pyruvate + L-alanine zwitterion | intracellular | 2.6.1.58 | MRGA327_09945 or MRGA327_13770 or MRGA327_23240 | -
L-phenylalanine:pyruvate aminotransferase | pyruvate + L-phenylalanine <-> keto-phenylpyruvate + L-alanine zwitterion | intracellular | 2.6.1.58 | MRGA327_09945 or MRGA327_13770 or MRGA327_23240 | -
L-Phenylalanine:2-oxoglutarate aminotransferase | 2-oxoglutarate + L-phenylalanine <-> keto-phenylpyruvate + L-glutamate | intracellular | 2.6.1.1, 2.6.1.24, 2.6.1.42, 2.6.1.5, 2.6.1.57, 2.6.1.58, 2.6.1.60, 2.6.1.7, 2.6.1.9 | MRGA327_09945 or MRGA327_13770 or MRGA327_23240 | -
L-serine hydro-lyase (adding indole; L-tryptophan-forming) | H2O + L-tryptophan zwitterion <-> indole + L-serine | intracellular | 4.2.1.122, 4.2.1.20 | MRGA327_10005 or MRGA327_10010 | -
Phosphoenolpyruvate:D-erythrose-4-phosphate C-(1-carboxyvinyl)transferase (phosphate hydrolysing, 2-carboxy-2-oxoethyl-forming) | H2O + D-erythrose 4-phosphate(2-) + phosphoenolpyruvate <-> 7-phospho-2-dehydro-3-deoxy-D-arabino-heptonate + phosphate | intracellular | 2.5.1.54, 4.1.2.15 | MRGA327_13445 | -
2-Dehydro-3-deoxy-D-arabino-heptonate 7-phosphate phosphate-lyase (cyclyzing) | (-)-3-dehydroquinate + phosphate <-> 7-phospho-2-dehydro-3-deoxy-D-arabino-heptonate | intracellular | 4.2.3.4, 4.6.1.3 | MRGA327_15650 | -
N-(5-Phospho-D-ribosyl)anthranilate:pyrophosphate phosphoribosyl-transferase | anthranilate + 5-phosphoribosyl diphosphate <-> diphosphate(3-) + N-(5-phosphonato-beta-D-ribosyl)anthranilate | intracellular | 2.4.2.18 | MRGA327_13535 | -
N-(5-Phospho-beta-D-ribosyl)anthranilate ketol-isomerase | N-(5-phosphonato-beta-D-ribosyl)anthranilate <-> 1-(2-carboxylatophenylamino)-1-deoxy-D-ribulose 5-phosphate(3-) | intracellular | 5.3.1.24 | MRGA327_09965 | -
Phosphoenolpyruvate:3-phosphoshikimate 5-O-(1-carboxyvinyl)-transferase | 3-phosphoshikimate + phosphoenolpyruvate <-> 5-O-(1-carboxylatovinyl)-3-phosphonatoshikimate + phosphate | intracellular | 2.5.1.19 | MRGA327_19865 | -
3-Dehydroquinate hydro-lyase | H2O + 3-Dehydroshikimate <-> (-)-3-dehydroquinate | intracellular | 4.2.1.10 | MRGA327_15645 | -

Genes: MRGA327_10005, MRGA327_10010, MRGA327_09945, MRGA327_13770, MRGA327_23240, MRGA327_13445, MRGA327_10000, MRGA327_09965, MRGA327_13535, MRGA327_09990, MRGA327_05960, MRGA327_11635, MRGA327_23635, MRGA327_23125, MRGA327_19865, MRGA327_15655, MRGA327_15735, MRGA327_15645, MRGA327_15650

Subsystem: Phenylalanine, tyrosine and tryptophan biosynthesis